Lysine metabolism in Streptococcus pneumoniae GA44511
Subsystem of AGORA2 Streptococcus pneumoniae GA44511, a genome-scale metabolic model of Streptococcus pneumoniae GA44511, version 2.01. It holds 8 reactions and 8 genes.

1. 4-hydroxy-tetrahydrodipicolinate synthase (4HTHDS)
   L-Aspartate 4-semialdehyde + Pyruvate <-> 4-hydroxy-tetrahydrodipicolinate + H2O + H+  (cytosol)
   Genes: 760827.3.1781.peg or 760827.3.981.peg

2. 4-hydroxy-tetrahydrodipicolinate reductase (4HTHDR)
   4-hydroxy-tetrahydrodipicolinate + H+ + NADH <-> H2O + NAD+ + 2,3,4,5-Tetrahydrodipicolinate  (cytosol)
   Genes: 760827.3.1499.peg

3. L,L-diaminopimelate aminotransferase (irreversible) (26DAPLLATi)
   L-glutamate + H2O + H+ + 2,3,4,5-Tetrahydrodipicolinate -> LL-2,6-Diaminoheptanedioate + 2-Oxoglutarate  (cytosol)
   Genes: 760827.3.2062.peg

4. Acetyl-L,L-diaminopimelate aminotransferase (ACEDIPIT), EC 2.6.1.-
   2-Oxoglutarate + N6-Acetyl-LL-2,6-diaminoheptanedioate <-> N Acetyl L 2 amino 6 oxopimelate + L-glutamate  (cytosol)
   Genes: 760827.3.2061.peg

5. 2,3,4,5-Tetrahydrodipicolinate conversion to L-2-Amino-6-oxopimelate (spontaneous) (L2A6OD2s)
   H2O + H+ + 2,3,4,5-Tetrahydrodipicolinate -> L-2-Amino-6-oxopimelate  (cytosol)

6. N-acetyl-L,L-diaminopimelate deacetylase irreversible (DAPDAi)
   H2O + N6-Acetyl-LL-2,6-diaminoheptanedioate -> LL-2,6-Diaminoheptanedioate + Acetate  (cytosol)
   Genes: SPAR86_RS13605

7. diaminopimelate decarboxylase (DAPDC), EC 4.1.1.20
   meso-2,6-Diaminoheptanedioate + H+ -> CO2 + L-lysine  (cytosol)
   Genes: SPAR86_RS12880

8. lysine decarboxylase (LYSDC), EC 4.1.1.18
   H+ + L-lysine -> 1,5-Diaminopentane + CO2  (cytosol)
   Genes: SPAR86_RS07645